Transport in Haemophilus influenzae biotype aegyptius
Subsystem of 725.21 (emmamglass/PATHGENN), a genome-scale metabolic model of Haemophilus influenzae biotype aegyptius. It holds 36 reactions.
The model file names no subsystems; reactions are grouped by the subsystem or pathway that their identifiers have in BiGG, VMH, KEGG or MetaCyc, so a group may be only a fragment of its pathway.

1. cobalt (Co+2) transport via diffusion (extracellular to periplasm)
   Co2+ [extracellular] → Co2+ [cytosol]

2. L-arginine transport via diffusion (extracellular to periplasm)
   L-Arginine [extracellular] → L-Arginine [cytosol]

3. tryptophan uptake
   L-Tryptophan [extracellular] → L-Tryptophan [cytosol]

4. L-methionine transport via diffusion (extracellular to periplasm)
   L-Methionine [extracellular] → L-Methionine [cytosol]

5. -
   L-Glutamate [extracellular] + L-Proline [extracellular] → L-Glutamate [cytosol] + L-Proline [cytosol]

6. Trans-Rxnbwi-115362.Ce.Maizeexp.Val_Val
   L-Valine [extracellular] → L-Valine [cytosol]

7. Potassium uptake, EC 1.A.1.-.-
   K+ [extracellular] → K+ [cytosol]

8. Trans-Rxnbwi-115362.Ce.Maizeexp.Lys_Lys
   L-Lysine [extracellular] → L-Lysine [cytosol]

9. Nicotinamide Transport
   Nicotinamide [extracellular] → Nicotinamide [cytosol]

10. L-leucine transport via diffusion (extracellular to periplasm)
   L-Leucine [extracellular] → L-Leucine [cytosol]

11. L-cysteine transport via diffusion (extracellular to periplasm)
   L-Cysteine [extracellular] → L-Cysteine [cytosol]

12. magnesium transport in/out via permease (no H+), EC 1.A.35.-.-
   Mg [extracellular] → Mg [cytosol]

13. Hypoxanthine transport via diffusion (extracellular to periplasm)
   HYXN [extracellular] → HYXN [cytosol]

14. Folate Transport (Plasma Membrane)
   Folate [extracellular] → Folate [cytosol]

15. Pyridoxine active transporter
   Pyridoxol [extracellular] + H2O [cytosol] + ATP [cytosol] → ADP [cytosol] + Phosphate [cytosol] + H+ [cytosol] + Pyridoxol [cytosol]

16. calcium (Ca+2) transport via diffusion (extracellular to periplasm)
   Ca2+ [extracellular] → Ca2+ [cytosol]

17. phosphate transport via diffusion (extracellular to periplasm)
   Phosphate [extracellular] → Phosphate [cytosol]

18. cytosine transport via diffusion (extracellular to periplasm)
   Cytosine [extracellular] → Cytosine [cytosol]

19. TRANS-RXN0-240.cp
   BIOT [extracellular] → BIOT [cytosol]

20. Riboflavin permease
   Riboflavin [extracellular] → Riboflavin [cytosol]

21. chloride (Cl-1) transport via diffusion (extracellular to periplasm)
   Cl- [extracellular] → Cl- [cytosol]

22. L-isoleucine transport via diffusion (extracellular to periplasm)
   L-Isoleucine [extracellular] → L-Isoleucine [cytosol]

23. L-threonine transport via diffusion (extracellular to periplasm)
   L-Threonine [extracellular] → L-Threonine [cytosol]

24. Trans-Rxnavi-26433.Ce.Brachyexp.2-Deoxyribose_2-Deoxyribose
   Thyminose [extracellular] → Thyminose [cytosol]

25. L-tyrosine transport via diffusion (extracellular to periplasm)
   L-Tyrosine [extracellular] → L-Tyrosine [cytosol]

26. manganese transport in via permease (no H+)
   Mn2+ [extracellular] → Mn2+ [cytosol]

27. Pantothenate sodium symporter (periplasm)
   PAN [extracellular] + Na+ [extracellular] → PAN [cytosol] + Na+ [cytosol]

28. L-glutamine transport via diffusion (extracellular to periplasm)
   L-Glutamine [extracellular] → L-Glutamine [cytosol]

29. L-phenylalanine transport via diffusion (extracellular to periplasm)
   L-Phenylalanine [extracellular] → L-Phenylalanine [cytosol]

30. L-histidine transport via diffusion (extracellular to periplasm)
   L-Histidine [extracellular] → L-Histidine [cytosol]

31. glucose transport via diffusion (extracellular to periplasm)
   D-Glucose [extracellular] → D-Glucose [cytosol]

32. glycine transport in via sodium symport (periplasm)
   Glycine [extracellular] + Na+ [extracellular] → Glycine [cytosol] + Na+ [cytosol]

33. Aspartate:Na+ symporter
   L-Aspartate [extracellular] + Na+ [extracellular] → L-Aspartate [cytosol] + Na+ [cytosol]

34. Asparagine/Na+ symporter
   L-Asparagine [extracellular] + Na+ [extracellular] → L-Asparagine [cytosol] + Na+ [cytosol]

35. Alanine-Sodium Symporter
   L-Alanine [extracellular] + Na+ [extracellular] → L-Alanine [cytosol] + Na+ [cytosol]

36. L-serine via sodium symport (periplasm)
   L-Serine [extracellular] + Na+ [extracellular] → L-Serine [cytosol] + Na+ [cytosol]